Cofactor and Prosthetic Group Biosynthesis in Fusicatenibacter saccharivorans 2789STDY5608849
Subsystem of EMBL GEMs Fusicatenibacter saccharivorans 2789STDY5608849, a genome-scale metabolic model of Fusicatenibacter saccharivorans 2789STDY5608849. It holds 66 reactions and 54 genes.
The model file names no subsystems; reactions are grouped by the subsystem or pathway that their identifiers have in BiGG, VMH, KEGG or MetaCyc, so a group may be only a fragment of its pathway.

reaction | equation | compartment | EC | gene rule | PMID
AMPMS2: 4-amino-2-methyl-5-phosphomethylpyrimidine synthetase | 5-amino-1-(5-phospho-D-ribosyl)imidazole + H2O + NAD+ -> 4-Amino-2-methyl-5-phosphomethylpyrimidine + 2 Formate + 3 H+ + NADH | cytosol | - | WP_055219826.1 | -
PMPK: Phosphomethylpyrimidine kinase | 4-Amino-2-methyl-5-phosphomethylpyrimidine + ATP -> 2-Methyl-4-amino-5-hydroxymethylpyrimidine diphosphate + ADP | cytosol | 2.7.4.7 | WP_055227044.1 or WP_055227144.1 | -
TMPPP: Thiamine-phosphate diphosphorylase | 2-Methyl-4-amino-5-hydroxymethylpyrimidine diphosphate + 4-Methyl-5-(2-phosphoethyl)-thiazole + H+ -> Diphosphate + Thiamin monophosphate | cytosol | 2.5.1.3 | WP_055226936.1 | -
TMPK: Thiamine-phosphate kinase | ATP + Thiamin monophosphate -> ADP + Thiamine diphosphate | cytosol | 2.7.4.16 | - | -
ASP1DC: Aspartate 1-decarboxylase | L-Aspartate + H+ -> Beta-Alanine + CO2 | cytosol | 4.1.1.15 | WP_082424978.1 | -
PANTS: Pantothenate synthase | Beta-Alanine + ATP + (R)-Pantoate -> AMP + H+ + (R)-Pantothenate + Diphosphate | cytosol | 6.3.2.1 | - | -
PNTK: Pantothenate kinase | ATP + (R)-Pantothenate -> D-4'-Phosphopantothenate + ADP + H+ | cytosol | 2.7.1.33 | WP_022461751.1 or WP_055228523.1 | -
PPNCL2: Phosphopantothenate-cysteine ligase | D-4'-Phosphopantothenate + CTP + L-Cysteine -> N-((R)-4-Phosphopantothenoyl)-L-cysteine + CMP + H+ + Diphosphate | cytosol | 6.3.2.5 | WP_055225773.1 | -
PPCDC: Phosphopantothenoylcysteine decarboxylase | N-((R)-4-Phosphopantothenoyl)-L-cysteine + H+ -> CO2 + Pantetheine 4'-phosphate | cytosol | 4.1.1.36 | WP_055225773.1 | -
PTPATi: Pantetheine-phosphate adenylyltransferase | ATP + H+ + Pantetheine 4'-phosphate -> Dephospho-CoA + Diphosphate | cytosol | 2.7.7.3 | WP_022461888.1 | -
DPCOAK: Dephospho-CoA kinase | ATP + Dephospho-CoA -> ADP + CoA + H+ | cytosol | 2.7.1.24 | WP_055228397.1 | -
ASPO5: L-aspartate oxidase | L-Aspartate + Fumarate -> H+ + Iminoaspartate + Succinate | cytosol | 1.5.99 | - | -
QULNS: Quinolinate synthase | Dihydroxyacetone phosphate + Iminoaspartate -> 2 H2O + Phosphate + Quinolinate | cytosol | 2.5.1.72 | WP_055228380.1 | -
NNDPR: Nicotinate-nucleotide diphosphorylase (carboxylating) | 2 H+ + 5-Phospho-alpha-D-ribose 1-diphosphate + Quinolinate -> CO2 + Nicotinate D-ribonucleotide + Diphosphate | cytosol | 2.4.2.19 | WP_055228378.1 | -
BTS3r: Biotin synthase | Dethiobiotin + 2 Sulfur <-> Biotin + Hydrogen sulfide | cytosol | 2.8.1.6 | WP_055228243.1 | -
DHFS: Dihydrofolate synthase | ATP + Dihydropteroate + L-Glutamate -> ADP + 7,8-Dihydrofolate + H+ + Phosphate | cytosol | 6.3.2.17 | WP_055228045.1 | -
DHFR: Dihydrofolate reductase | 7,8-Dihydrofolate + H+ + NADPH <-> NADP+ + 5,6,7,8-Tetrahydrofolate | cytosol | 1.5.1.3 | PGS38_RS07290 [WP_055218639_1] | -
E4PD: Erythrose 4-phosphate dehydrogenase | D-Erythrose 4-phosphate + H2O + NAD+ <-> 4-Phospho-D-erythronate + 2 H+ + NADH | cytosol | 1.2.1.72 | - | -
PERD: Erythronate 4-phosphate (4per) dehydrogenase | 4-Phospho-D-erythronate + NAD+ <-> H+ + NADH + 2-Oxo-3-hydroxy-4-phosphobutanoate | cytosol | 1.1.1.290 | WP_055227848.1 | -
OHPBAT: O-Phospho-4-hydroxy-L-threonine:2-oxoglutarate aminotransferase | L-Glutamate + 2-Oxo-3-hydroxy-4-phosphobutanoate <-> 2-Oxoglutarate + O-Phospho-4-hydroxy-L-threonine | cytosol | 2.6.1.52 | WP_055228623.1 | -
4HTHRS: 4-Hydroxy-L-threonine synthase | H2O + O-Phospho-4-hydroxy-L-threonine -> 4-Hydroxy-L-threonine + Phosphate | cytosol | 4.2.3.1 | WP_022462288.1 | -
4HTHRK: 4-Hydroxy-L-threonine kinase | 4-Hydroxy-L-threonine + ATP -> ADP + H+ + O-Phospho-4-hydroxy-L-threonine | cytosol | 2.7.1 | - | -
GDPDPK: GDP diphosphokinase | ATP + GDP -> AMP + H+ + Guanosine 3',5'-bis(diphosphate) | cytosol | 2.7.6.5 | WP_022461136.1 | -
PPGPPDP: Guanosine-3',5'-bis(diphosphate) 3'-diphosphatase | H2O + Guanosine 3',5'-bis(diphosphate) -> GDP + Diphosphate | cytosol | 3.1.7.2 | - | -
GTPCI: GTP cyclohydrolase I | GTP + H2O -> 2-Amino-4-hydroxy-6-(erythro-1,2,3-trihydroxypropyl)dihydropteridine triphosphate + Formate + H+ | cytosol | 3.5.4.16 | - | -
DNTPPA: Dihydroneopterin triphosphate pyrophosphatase | 2-Amino-4-hydroxy-6-(erythro-1,2,3-trihydroxypropyl)dihydropteridine triphosphate + H2O -> Dihydroneopterin monophosphate + H+ + Diphosphate | cytosol | 3.6.1.67 | PGS38_RS15065 [WP_055219153_1] or WP_055227674.1 | -
DNMPPA: Dihydroneopterin monophosphate dephosphorylase | Dihydroneopterin monophosphate + H2O -> Dihydroneopterin + Phosphate | cytosol | 3.6.1.- | WP_055227674.1 | -
GTPDPK: GTP diphosphokinase | ATP + GTP -> AMP + Guanosine 3'-diphosphate 5'-triphosphate + H+ | cytosol | 2.7.6.5 | WP_022461136.1 or WP_055226364.1 | -
GDPTPDP: Guanosine 3'-diphosphate 5'-triphosphate 3'-diphosphatase | Guanosine 3'-diphosphate 5'-triphosphate + H2O -> GTP + Diphosphate | cytosol | 3.1.7.2 | - | -
HMPK1: Hydroxymethylpyrimidine kinase (ATP) | 4-Amino-5-hydroxymethyl-2-methylpyrimidine + ATP -> 4-Amino-2-methyl-5-phosphomethylpyrimidine + ADP + H+ | cytosol | 2.7.1.49 | WP_055227144.1 | -
MOHMT: 3-methyl-2-oxobutanoate hydroxymethyltransferase | 3-Methyl-2-oxobutanoate + H2O + 5,10-Methylenetetrahydrofolate -> 2-Dehydropantoate + 5,6,7,8-Tetrahydrofolate | cytosol | 2.1.2.11 | - | -
DPR: 2-dehydropantoate 2-reductase | 2-Dehydropantoate + H+ + NADPH -> NADP+ + (R)-Pantoate | cytosol | 1.1.1.169 | WP_055226438.1 or WP_055226932.1 | -
NADDP: NAD diphosphatase | H2O + NAD+ -> AMP + 2 H+ + NMN | cytosol | 3.6.1.9 | WP_055226996.1 or WP_055228463.1 | -
NMNAT: Nicotinamide-nucleotide adenylyltransferase | ATP + H+ + NMN -> NAD+ + Diphosphate | cytosol | 2.7.7.18 | WP_022462901.1 | -
NADK: NAD kinase | ATP + NAD+ -> ADP + H+ + NADP+ | cytosol | 2.7.1.23 | WP_055218241.1 | -
NADS1: NAD synthase (nh3) | ATP + Deamino-NAD+ + Ammonium -> AMP + H+ + NAD+ + Diphosphate | cytosol | 6.3.1.5 | WP_055226558.1 | -
NNAM: Nicotinamidase | H2O + Nicotinamide -> Nicotinate + Ammonium | cytosol | 3.5.1.19 | WP_055226600.1 | -
NPHS: Naphthoate synthase | O-Succinylbenzoyl-CoA -> CoA + 1,4-Dihydroxy-2-naphthoate | cytosol | 4.1.3.36 | - | -
DHNAOT: 1,4-dihydroxy-2-naphthoate octaprenyltransferase | 1,4-Dihydroxy-2-naphthoate + All-trans-Octaprenyl diphosphate -> 2-Demethylmenaquinone 8 + CO2 + H+ + Diphosphate | cytosol | - | - | -
AMMQT8_2: S-adenosylmethione:2-demethylmenaquinone methyltransferase | 2-Demethylmenaquinone 8 + S-Adenosyl-L-methionine -> S-Adenosyl-L-homocysteine + H+ + Menaquinone 8 | cytosol | - | WP_022461586.1 | -
RBFK: Riboflavin kinase | ATP + Riboflavin -> ADP + FMN + H+ | cytosol | 2.7.1.26 | WP_055228121.1 or WP_055228611.1 | -
FMNAT: FMN adenylyltransferase | ATP + FMN + H+ -> FAD + Diphosphate | cytosol | 2.7.7.2 | WP_055228611.1 | -
FMNRx: FMN reductase | FMN + H+ + NADH -> Reduced FMN + NAD+ | cytosol | 1.5.1.42 | WP_055226272.1 | -
5DOAN: 5'-deoxyadenosine nuclosidase | 5'-Deoxyadenosine + H2O -> 5'-deoxyribose + Adenine | cytosol | - | - | -
ALATA_L2: Alanine transaminase | L-Alanine + Pyridoxal 5'-phosphate -> Pyridoxamine 5'-phosphate + Pyruvate | cytosol | - | - | -
HYPOE: Hypothetical enyme | H2O + Pyridoxamine 5'-phosphate -> Phosphate + Pyridoxamine | cytosol | 3.1.3.74 | WP_055228690.1 | -
PYDAMK: Pyridoxamine kinase | ATP + Pyridoxamine -> ADP + H+ + Pyridoxamine 5'-phosphate | cytosol | 2.7.1.35 | - | -
PYAM5PO: Pyridoxamine 5'-phosphate oxidase | H2O + O2 + Pyridoxamine 5'-phosphate -> Hydrogen peroxide + Ammonium + Pyridoxal 5'-phosphate | cytosol | 1.4.3.5 | WP_055227887.1 | -
DXPS: 1-deoxy-D-xylulose 5-phosphate synthase | Glyceraldehyde 3-phosphate + H+ + Pyruvate -> CO2 + 1-deoxy-D-xylulose 5-phosphate | cytosol | 2.2.1.7 | WP_055228452.1 | -
DXPRIi: 1-deoxy-D-xylulose reductoisomerase | 1-deoxy-D-xylulose 5-phosphate + H+ + NADPH -> 2-C-methyl-D-erythritol 4-phosphate + NADP+ | cytosol | 1.1.1.267 | WP_055226470.1 | -
MEPCT: 2-C-methyl-D-erythritol 4-phosphate cytidylyltransferase | 2-C-methyl-D-erythritol 4-phosphate + CTP + H+ -> 4-(cytidine 5'-diphospho)-2-C-methyl-D-erythritol + Diphosphate | cytosol | 2.7.7.60 | WP_055219901.1 or WP_055227579.1 or WP_055228334.1 | -
CDPMEK: 4-(cytidine 5'-diphospho)-2-C-methyl-D-erythritol kinase | 4-(cytidine 5'-diphospho)-2-C-methyl-D-erythritol + ATP -> 2-phospho-4-(cytidine 5'-diphospho)-2-C-methyl-D-erythritol + ADP + H+ | cytosol | 2.7.1.148 | WP_055226230.1 | -
MECDPS: 2-C-methyl-D-erythritol 2,4-cyclodiphosphate synthase | 2-phospho-4-(cytidine 5'-diphospho)-2-C-methyl-D-erythritol -> 2-C-methyl-D-erythritol 2,4-cyclodiphosphate + CMP | cytosol | 4.6.1.12 | ispF [WP_022463066_1] | -
MECDPDH2: 2C-methyl-D-erythritol 2,4 cyclodiphosphate dehydratase | 2-C-methyl-D-erythritol 2,4-cyclodiphosphate + NADH -> 1-hydroxy-2-methyl-2-(E)-butenyl 4-diphosphate + H2O + NAD+ | cytosol | - | WP_055219919.1 | -
DMPPS: 1-hydroxy-2-methyl-2-(E)-butenyl 4-diphosphate reductase (dmpp) | H+ + 1-hydroxy-2-methyl-2-(E)-butenyl 4-diphosphate + NADH -> Dimethylallyl diphosphate + H2O + NAD+ | cytosol | 1.17.1.2 | WP_055226380.1 | -
DMATT: Dimethylallyltranstransferase | Dimethylallyl diphosphate + Isopentenyl diphosphate -> Geranyl diphosphate + Diphosphate | cytosol | 2.5.1.1 | WP_055228453.1 | -
GRTT: Geranyltranstransferase | Geranyl diphosphate + Isopentenyl diphosphate -> Farnesyl diphosphate + Diphosphate | cytosol | 2.5.1.10 | WP_055228453.1 | -
OCTDPS: Octaprenyl pyrophosphate synthase | Farnesyl diphosphate + 5 Isopentenyl diphosphate -> All-trans-Octaprenyl diphosphate + 5 Diphosphate | cytosol | 2.5.1.90 | - | -
UDCPDPS: Undecaprenyl diphosphate synthase | Farnesyl diphosphate + 8 Isopentenyl diphosphate -> 8 Diphosphate + Undecaprenyl diphosphate | cytosol | 2.5.1, 2.5.1.31, 2.5.1. | WP_022461499.1 | -
IPDDI: Isopentenyl-diphosphate D-isomerase | Isopentenyl diphosphate <-> Dimethylallyl diphosphate | cytosol | 5.3.3.2 | WP_055228645.1 or WP_082424949.1 | -
IPDPS: 1-hydroxy-2-methyl-2-(E)-butenyl 4-diphosphate reductase (ipdp) | H+ + 1-hydroxy-2-methyl-2-(E)-butenyl 4-diphosphate + NADH -> H2O + Isopentenyl diphosphate + NAD+ | cytosol | 1.17.1.2 | WP_055226380.1 | -
THZPSN: Thiazole phosphate synthesis | ATP + L-Cysteine + 1-deoxy-D-xylulose 5-phosphate + L-Tyrosine -> 4-Methyl-5-(2-phosphoethyl)-thiazole + L-Alanine + AMP + CO2 + H+ + H2O + Diphosphate + 4-Hydroxy-benzyl alcohol | cytosol | - | WP_055226710.1 and WP_082424694.1 | -
BTS5: Biotin synthase | [2Fe-2S] iron-sulfur cluster + S-Adenosyl-L-methionine + Dethiobiotin -> [2Fe-1S] desulfurated iron-sulfur cluster + Biotin + 5'-Deoxyadenosine + H+ + L-Methionine | cytosol | - | - | -
I2FE2SR: ISC [2Fe-2S] regeneration | [2Fe-1S] desulfurated iron-sulfur cluster + IscS with bound sulfur + IscU scaffold protein -> 4 H+ + IscS sulfur acceptor protein + IscU with bound [2Fe-2S] cluster | cytosol | - | (nifS [WP_022463328_1] and WP_055226511.1) or (WP_055226511.1 and WP_055227743.1) | -
ICYSDS: ISC Cysteine desulfuration | L-Cysteine + IscS sulfur acceptor protein -> L-Alanine + IscS with bound sulfur | cytosol | - | nifS [WP_022463328_1] or WP_055227743.1 | -
I2FE2ST: ISC [2Fe-2S] Transfer | 4 H+ + IscU with bound [2Fe-2S] cluster -> [2Fe-2S] iron-sulfur cluster + IscU scaffold protein | cytosol | - | (nifS [WP_022463328_1] and WP_055226511.1) or (WP_055226511.1 and WP_055227743.1) | -